Steroid biosynthesis in Yarrowia lipolytica CLIB122
Subsystem of blankName (SysBioChalmers/Yarrowia_Multifactor), a genome-scale metabolic model of Yarrowia lipolytica CLIB122. It holds 54 reactions and 18 genes.

- H+_p+1 + oxygen + NADH + squalene => H2O + (S)-2,3-epoxysqualene + NAD in the endoplasmic reticulum. squalene epoxidase (NAD), encoded by YALI0E15730g. Closed in the default model.
- H+_p+1 + NADPH + oxygen + squalene => NADP(+) + H2O + (S)-2,3-epoxysqualene in the endoplasmic reticulum. squalene epoxidase (NADP), encoded by YALI0E15730g.
- H+_p+1 + NADPH + ergosta-5,7,22,24(28)-tetraen-3beta-ol => NADP(+) + ergosterol in the endoplasmic reticulum. C-s24 sterol reductase, encoded by YALI0D19206g.
- ergosteryl palmitoleate + H2O => ergosterol + H+_p+1 + palmitoleate in the lipid particle. ergosteryl ester hydrolase (16:1), lipid particle, encoded by YALI0E32035g.
- ergosteryl palmitoleate + H2O => ergosterol + H+_p+1 + palmitoleate in the lipid particle. ergosteryl ester hydrolase (16:1), lipid particle, encoded by YALI0E00528g.
- H2O + ergosteryl oleate => ergosterol + H+_p+1 + oleate in the lipid particle. ergosteryl ester hydrolase (18:1), lipid particle, encoded by YALI0E32035g.
- H2O + ergosteryl oleate => ergosterol + H+_p+1 + oleate in the lipid particle. ergosteryl ester hydrolase (18:1), lipid particle, encoded by YALI0E00528g.
- H2O + episteryl palmitoleate => H+_p+1 + palmitoleate + episterol in the lipid particle. episteryl ester hydrolase (16:1), lipid particle, encoded by YALI0E00528g.
- H2O + episteryl oleate => H+_p+1 + oleate + episterol in the lipid particle. episteryl ester hydrolase (18:1), lipid particle, encoded by YALI0E00528g.
- H2O + fecosteryl palmitoleate => H+_p+1 + palmitoleate + fecosterol in the lipid particle. fecosteryl ester hydrolase (16:1), lipid particle, encoded by YALI0E00528g.
- H2O + fecosteryl oleate => H+_p+1 + oleate + fecosterol in the lipid particle. fecosteryl ester hydrolase (18:1), lipid particle, encoded by YALI0E00528g.
- H2O + lanosteryl palmitoleate => H+_p+1 + palmitoleate + lanosterol in the lipid particle. lanosteryl ester hydrolase (16:1), lipid particle, encoded by YALI0E00528g.
- H2O + lanosteryl oleate => H+_p+1 + oleate + lanosterol in the lipid particle. lanosteryl ester hydrolase (18:1), lipid particle, encoded by YALI0E00528g.
- H2O + zymosteryl palmitoleate => H+_p+1 + palmitoleate + zymosterol in the lipid particle. zymosteryl ester hydrolase (16:1), lipid particle, encoded by YALI0E00528g.
- H2O + zymosteryl oleate => H+_p+1 + oleate + zymosterol in the lipid particle. zymosteryl ester hydrolase (18:1), lipid particle, encoded by YALI0E00528g.
- H2O + zymosteryl palmitoleate => zymosterol + palmitoleate + H+_p+1 in the cell envelope. zymosteryl ester hydrolase (16:1), cell envelope, encoded by YALI0E00528g.
- H2O + zymosteryl oleate => zymosterol + oleate + H+_p+1 in the cell envelope. zymosteryl ester hydrolase (18:1), cell envelope, encoded by YALI0E00528g.
- (S)-2,3-epoxysqualene => lanosterol in the cytoplasm. lanosterol synthase, encoded by YALI0F04378g.
- 2 H+_p+1 + 3 oxygen + 3 NADPH + lanosterol => 4 H2O + formate + 4,4-dimethyl-5alpha-cholesta-8,14,24-trien-3beta-ol + 3 NADP(+) in the cytoplasm. cytochrome P450 lanosterol 14-alpha-demethylase (NADP), encoded by YALI0D04422g and YALI0B05126g.
- H+_p+1 + 4,4-dimethyl-5alpha-cholesta-8,14,24-trien-3beta-ol + NADPH => 14-demethyllanosterol + NADP(+) in the cytoplasm. C-14 sterol reductase, encoded by YALI0B23298g.
- 3 H+_p+1 + 3 oxygen + 14-demethyllanosterol + 3 NADPH => 4 H2O + 4beta-methylzymosterol-4alpha-carboxylic acid + 3 NADP(+) in the cytoplasm. C-4 sterol methyl oxidase (4,4-dimethylzymosterol), encoded by YALI0F11297g.
- 4beta-methylzymosterol-4alpha-carboxylic acid + NADP(+) => H+_p+1 + 3-dehydro-4-methylzymosterol + NADPH + CO2 in the cytoplasm. C-3 sterol dehydrogenase (4-methylzymosterol), encoded by YALI0C22165g.
- H+_p+1 + NADPH + 2 farnesyl diphosphate => 2 diphosphate + NADP(+) + squalene in the cytoplasm. squalene synthase, encoded by YALI0A10076g.
- zymosterol intermediate 1c + NADP(+) => H+_p+1 + zymosterol intermediate 2 + NADPH + CO2 in the cytoplasm. C-3 sterol dehydrogenase, encoded by YALI0C22165g.
- H+_p+1 + oxygen + ergosta-5,7,24(28)-trien-3beta-ol + NADPH => 2 H2O + ergosta-5,7,22,24(28)-tetraen-3beta-ol + NADP(+) in the cytoplasm. C-22 sterol desaturase (NADP), encoded by YALI0A18062g.
- H+_p+1 + 3-dehydro-4-methylzymosterol + NADPH => 4alpha-methylzymosterol + NADP(+) in the cytoplasm. C-3 sterol keto reductase (4-methylzymosterol), encoded by YALI0B17644g.
- H+_p+1 + oxygen + 4alpha-methylzymosterol + NADPH => H2O + zymosterol intermediate 1a + NADP(+) in the cytoplasm. C-4 methyl sterol oxidase, encoded by YALI0F11297g.
- H+_p+1 + oxygen + zymosterol intermediate 1a + NADPH => 2 H2O + zymosterol intermediate 1b + NADP(+) in the cytoplasm. C-4 methyl sterol oxidase, encoded by YALI0F11297g.
- H+_p+1 + oxygen + zymosterol intermediate 1b + NADPH => H2O + zymosterol intermediate 1c + NADP(+) in the cytoplasm. C-4 methyl sterol oxidase, encoded by YALI0F11297g.
- H+_p+1 + zymosterol intermediate 2 + NADPH => zymosterol + NADP(+) in the cytoplasm. C-3 sterol keto reductase (zymosterol), encoded by YALI0B17644g.
- S-adenosyl-L-methionine + zymosterol => H+_p+1 + S-adenosyl-L-homocysteine + fecosterol in the cytoplasm. S-adenosyl-methionine delta-24-sterol-c-methyltransferase, encoded by YALI0F08701g.
- H+_p+1 + oxygen + episterol + NADPH => 2 H2O + ergosta-5,7,24(28)-trien-3beta-ol + NADP(+) in the cytoplasm. C-5 sterol desaturase, encoded by YALI0D20878g.
- fecosterol => episterol in the cytoplasm. C-8 sterol isomerase, encoded by YALI0B17204g.
- fecosterol => episterol in the cytoplasm. C-8 sterol isomerase, encoded by YALI0E32065g.
- oleoyl-CoA + episterol => CoA + episteryl oleate in the endoplasmic reticulum membrane. acyl-CoA:sterol acyltransferase (oleoyl-CoA:episterol), ER membrane, encoded by YALI0F06578g.
- CoA + episteryl oleate => oleoyl-CoA + episterol in the endoplasmic reticulum membrane. acyl-CoA:sterol acyltransferase (oleoyl-CoA:episterol), ER membrane (reversible), encoded by YALI0F06578g.
- oleoyl-CoA + ergosterol => CoA + ergosteryl oleate in the endoplasmic reticulum membrane. acyl-CoA:sterol acyltransferase (oleoyl-CoA:ergosterol), ER membrane, encoded by YALI0F06578g.
- CoA + ergosteryl oleate => oleoyl-CoA + ergosterol in the endoplasmic reticulum membrane. acyl-CoA:sterol acyltransferase (oleoyl-CoA:ergosterol), ER membrane (reversible), encoded by YALI0F06578g.
- oleoyl-CoA + fecosterol => CoA + fecosteryl oleate in the endoplasmic reticulum membrane. acyl-CoA:sterol acyltransferase (oleoyl-CoA:fecosterol), ER membrane, encoded by YALI0F06578g.
- CoA + fecosteryl oleate => oleoyl-CoA + fecosterol in the endoplasmic reticulum membrane. acyl-CoA:sterol acyltransferase (oleoyl-CoA:fecosterol), ER membrane (reversible), encoded by YALI0F06578g.
- oleoyl-CoA + lanosterol => CoA + lanosteryl oleate in the endoplasmic reticulum membrane. acyl-CoA:sterol acyltransferase (oleoyl-CoA:lanosterol), ER membrane, encoded by YALI0F06578g.
- CoA + lanosteryl oleate => oleoyl-CoA + lanosterol in the endoplasmic reticulum membrane. acyl-CoA:sterol acyltransferase (oleoyl-CoA:lanosterol), ER membrane (reversible), encoded by YALI0F06578g.
- oleoyl-CoA + zymosterol => CoA + zymosteryl oleate in the endoplasmic reticulum membrane. acyl-CoA:sterol acyltransferase (oleoyl-CoA:zymosterol), ER membrane, encoded by YALI0F06578g.
- CoA + zymosteryl oleate => oleoyl-CoA + zymosterol in the endoplasmic reticulum membrane. acyl-CoA:sterol acyltransferase (oleoyl-CoA:zymosterol), ER membrane (reversible), encoded by YALI0F06578g.
- zymosterol + palmitoleoyl-CoA => CoA + zymosteryl palmitoleate in the endoplasmic reticulum membrane. acyl-CoA:sterol acyltransferase (palmitoleoyl-CoA:zymosterol), ER membrane, encoded by YALI0F06578g.
- CoA + zymosteryl palmitoleate => zymosterol + palmitoleoyl-CoA in the endoplasmic reticulum membrane. acyl-CoA:sterol acyltransferase (palmitoleoyl-CoA:zymosterol), ER membrane (reversible), encoded by YALI0F06578g.
- episterol + palmitoleoyl-CoA => CoA + episteryl palmitoleate in the endoplasmic reticulum membrane. acyl-CoA:sterol acyltransferase (palmitoleoyl-CoA:episterol), ER membrane, encoded by YALI0F06578g.
- CoA + episteryl palmitoleate => episterol + palmitoleoyl-CoA in the endoplasmic reticulum membrane. acyl-CoA:sterol acyltransferase (palmitoleoyl-CoA:episterol), ER membrane (reversible), encoded by YALI0F06578g.
- ergosterol + palmitoleoyl-CoA => CoA + ergosteryl palmitoleate in the endoplasmic reticulum membrane. acyl-CoA:sterol acyltransferase (palmitoleoyl-CoA:ergosterol), ER membrane, encoded by YALI0F06578g.
- CoA + ergosteryl palmitoleate => ergosterol + palmitoleoyl-CoA in the endoplasmic reticulum membrane. acyl-CoA:sterol acyltransferase (palmitoleoyl-CoA:ergosterol), ER membrane (reversible), encoded by YALI0F06578g.
- fecosterol + palmitoleoyl-CoA => CoA + fecosteryl palmitoleate in the endoplasmic reticulum membrane. acyl-CoA:sterol acyltransferase (palmitoleoyl-CoA:fecosterol), ER membrane, encoded by YALI0F06578g.
- CoA + fecosteryl palmitoleate => fecosterol + palmitoleoyl-CoA in the endoplasmic reticulum membrane. acyl-CoA:sterol acyltransferase (palmitoleoyl-CoA:fecosterol), ER membrane (reversible), encoded by YALI0F06578g.
- lanosterol + palmitoleoyl-CoA => CoA + lanosteryl palmitoleate in the endoplasmic reticulum membrane. acyl-CoA:sterol acyltransferase (palmitoleoyl-CoA:lanosterol), ER membrane, encoded by YALI0F06578g.
- CoA + lanosteryl palmitoleate => lanosterol + palmitoleoyl-CoA in the endoplasmic reticulum membrane. acyl-CoA:sterol acyltransferase (palmitoleoyl-CoA:lanosterol), ER membrane (reversible), encoded by YALI0F06578g.